Tyrosine Biosynthesis (PW327553)

Organism: Campylobacter upsaliensis JV21
Category: Metabolic
Propagated by homology from PW000806

Summary:
Tyrosine is one of the amino acid used in protein synthesis. The tyrosine biosynthesis pathways is connected with the chorismate biosynthesis pathway. Chorismate biosynthesis produce the chorismate, which can further be converted to prephenate by T-protein. Combined with cofactor, NAD, prephenate has been further converted to 4-Hydroxyphenylpyruvic acid by T-protein with generated NADH and carbon dioxide. Tyrosine aminotransferase catalyzes 4-Hydroxyphenylpyruvic acid to tyrosine, and also converts glutamic acid to oxoglutaric acid. Tyrosine will be further catalyzed into various molecules such as 2-iminoacetate, p-Cresol, 5'Deoxyadenosine and L-Methionine; or it will be exported from cell via the lysine exporter.